thioredoxin pathway in Isoalcanivorax pacificus
Subsystem of Alcanivorax-pacificus (paromita98/RECONSTRUCTION-OF-GENOME-SCALE-METABOLIC-MODEL), a genome-scale metabolic model of Isoalcanivorax pacificus. It holds 3 reactions and 1 gene.

1. NADPH:oxidized-thioredoxin oxidoreductase, EC 1.8.1.9, 1.6.4.5
   H+ + NADPH + trdox => NADP + trdrd  (cytosol)
   Genes: NZ_CP004387_1_1997943_1997002

2. L-cysteine,glutathione:NADP+ oxidoreductase (disulfide-forming), EC 1.8.1.9, 1.6.4.5
   NADPH + S-Glutathionyl-L-cysteine => GSH + NADP + L-Cysteine  (cytosol)
   Genes: NZ_CP004387_1_1997943_1997002

3. methaneselenol:NADP+ oxidoreductase, EC 1.8.1.9, 1.6.4.5
   2 H+ + 2 NADPH + Methylselenic acid => 2 H2O + 2 NADP + Methaneselenol  (cytosol)
   Genes: NZ_CP004387_1_1997943_1997002